A KEGG organism pathway
Organism: Agaricus bisporus var. bisporus H97 (Eukaryotes > Fungi > Basidiomycetes > Agaricomycetes)
Genes are placed on KEGG's reference pathway by orthology. The organism may not use every step.

[Reaction sequence 1]
1. Palmitoyl-CoA => 3-Dehydrosphinganine. Palmitoyl-CoA + L-Serine <=> 3-Dehydrosphinganine + CoA + CO2 (R01281, EC 2.3.1.50). Catalysed by serine palmitoyltransferase: AGABI2DRAFT_194831 (AGABI2DRAFT194831), AGABI2DRAFT_209409 (AGABI2DRAFT209409).
2. 3-Dehydrosphinganine => Sphinganine. Sphinganine + NADP+ <=> 3-Dehydrosphinganine + NADPH + H+ (R02978, EC 1.1.1.102). Catalysed by 3-dehydrosphinganine reductase: AGABI2DRAFT_194697 (AGABI2DRAFT194697).
3. Sphinganine => Dihydroceramide. Acyl-CoA + Sphinganine <=> CoA + Dihydroceramide (R06517, EC 2.3.1.297). Catalysed by very-long-chain ceramide synthase: AGABI2DRAFT_191824 (AGABI2DRAFT191824).
4. Dihydroceramide => N-Acylsphingosine. Dihydroceramide + 2 Ferrocytochrome b5 + Oxygen + 2 H+ <=> N-Acylsphingosine + 2 Ferricytochrome b5 + 2 H2O (R06519, EC 1.14.19.17). Catalysed by sphingolipid 4-desaturase/C4-monooxygenase: AGABI2DRAFT_187203 (AGABI2DRAFT187203).
5. N-Acylsphingosine => Sphingosine. N-Acylsphingosine + H2O <=> Fatty acid + Sphingosine (R01494, EC 3.5.1.23). Catalysed by neutral ceramidase: AGABI2DRAFT_192931 (AGABI2DRAFT192931).

[Reaction sequence 2]
1. Sphingosine => Sphingosine 1-phosphate. Sphingosine + ATP <=> Sphingosine 1-phosphate + ADP (R01926, EC 2.7.1.91). Catalysed by sphingosine kinase: AGABI2DRAFT_176573 (AGABI2DRAFT176573).
2. Sphingosine 1-phosphate => Ethanolamine phosphate. Sphingosine 1-phosphate <=> Ethanolamine phosphate + Hexadecenal (R06516, EC 4.1.2.27). Catalysed by sphinganine-1-phosphate aldolase: AGABI2DRAFT_196082 (AGABI2DRAFT196082).

[Further reactions]
N-Acylsphingosine => Glucosylceramide. UDP-glucose + N-Acylsphingosine <=> UDP + Glucosylceramide (R01497, EC 2.4.1.80). Catalysed by ceramide glucosyltransferase: AGABI2DRAFT_61534 (AGABI2DRAFT61534).
Dihydroceramide => Sphinganine. Dihydroceramide + H2O <=> Fatty acid + Sphinganine (R06518, EC 3.5.1.23). Catalysed by dihydroceramidase: AGABI2DRAFT_132868 (AGABI2DRAFT132868); neutral ceramidase: AGABI2DRAFT_192931.
Sphinganine => Sphinganine 1-phosphate. ATP + Sphinganine <=> ADP + Sphinganine 1-phosphate (R02976, EC 2.7.1.91). Catalysed by sphingosine kinase: AGABI2DRAFT_176573.
Sphinganine 1-phosphate => Ethanolamine phosphate. Sphinganine 1-phosphate <=> Ethanolamine phosphate + Hexadecanal (R02464, EC 4.1.2.27). Catalysed by sphinganine-1-phosphate aldolase: AGABI2DRAFT_196082.
Sphinganine 1-phosphate => Sphinganine. Sphinganine 1-phosphate + H2O <=> Sphinganine + Orthophosphate (R06520, EC 3.1.3.4, 3.1.3.-). Catalysed by dihydrosphingosine 1-phosphate phosphatase: AGABI2DRAFT_225504 (AGABI2DRAFT225504).
Sphinganine => Phytosphingosine. Sphinganine + 2 Ferrocytochrome b5 + Oxygen + 2 H+ <=> Phytosphingosine + 2 Ferricytochrome b5 + H2O (R06525, EC 1.14.18.5). Catalysed by sphinganine C4-monooxygenase: AGABI2DRAFT_206283 (AGABI2DRAFT206283).
Phytosphingosine => Phytoceramide. C26-CoA + Phytosphingosine <=> CoA + Phytoceramide (R06527, EC 2.3.1.297). Catalysed by very-long-chain ceramide synthase: AGABI2DRAFT_191824.
Phytoceramide => Phytosphingosine. Phytoceramide + H2O <=> Fatty acid + Phytosphingosine (R06528, EC 3.5.1.23). Catalysed by neutral ceramidase: AGABI2DRAFT_192931.
Dihydroceramide => Phytoceramide. Dihydroceramide + 2 Ferrocytochrome b5 + Oxygen + 2 H+ <=> Phytoceramide + 2 Ferricytochrome b5 + H2O (R06526, EC 1.14.18.5). Catalysed by sphinganine C4-monooxygenase: AGABI2DRAFT_206283.
Sphingomyelin => N-Acylsphingosine. Sphingomyelin + H2O <=> N-Acylsphingosine + Choline phosphate (R02541, EC 3.1.4.12). Catalysed by sphingomyelin phosphodiesterase: AGABI2DRAFT_194192 (AGABI2DRAFT194192); sphingomyelin phosphodiesterase 2: AGABI2DRAFT_182157 (AGABI2DRAFT182157).
Digalactosylceramide => Galactosylceramide. Digalactosylceramide + H2O <=> Galactosylceramide + D-Galactose (R04019, EC 3.2.1.22). Catalysed by alpha-galactosidase: AGABI2DRAFT_194078 (AGABI2DRAFT194078), AGABI2DRAFT_228269 (AGABI2DRAFT228269), AGABI2DRAFT_70106 (AGABI2DRAFT70106), AGABI2DRAFT_144304 (AGABI2DRAFT144304).
Gangliotriaosylceramide-II3 sulfate => Lactosylceramide sulfate. Gangliotriaosylceramide-II3 sulfate + H2O <=> Lactosylceramide sulfate + N-Acetyl-D-galactosamine (R12963, EC 3.2.1.52). Catalysed by hexosaminidase: AGABI2DRAFT_152421 (AGABI2DRAFT152421), AGABI2DRAFT_193587 (AGABI2DRAFT193587), AGABI2DRAFT_186352 (AGABI2DRAFT186352), AGABI2DRAFT_188060 (AGABI2DRAFT188060).
Globoside => alpha-D-Galactosyl-(1->4)-beta-D-galactosyl-(1->4)-beta-D-glucosyl-(1<->1)-ceramide. alpha-D-Galactosyl-(1->4)-beta-D-galactosyl-(1->4)-beta-D-glucosyl-(1<->1)-ceramide + N-Acetyl-D-galactosamine <=> Globoside + H2O (R04184, EC 3.2.1.52). Catalysed by hexosaminidase: AGABI2DRAFT_152421, AGABI2DRAFT_193587, AGABI2DRAFT_186352, AGABI2DRAFT_188060.
alpha-D-Galactosyl-(1->4)-beta-D-galactosyl-(1->4)-beta-D-glucosyl-(1<->1)-ceramide => Lactosylceramide. alpha-D-Galactosyl-(1->4)-beta-D-galactosyl-(1->4)-beta-D-glucosyl-(1<->1)-ceramide + H2O <=> D-Galactose + Lactosylceramide (R03618, EC 3.2.1.22). Catalysed by alpha-galactosidase: AGABI2DRAFT_194078, AGABI2DRAFT_228269, AGABI2DRAFT_70106, AGABI2DRAFT_144304.
N-Acetyl-D-galactosaminyl-(N-acetylneuraminyl)-D-galactosyl-D-glucosylceramide => GM3. N-Acetyl-D-galactosaminyl-(N-acetylneuraminyl)-D-galactosyl-D-glucosylceramide + H2O <=> GM3 + N-Acetyl-D-galactosamine (R04586, EC 3.2.1.52). Catalysed by hexosaminidase: AGABI2DRAFT_152421, AGABI2DRAFT_193587, AGABI2DRAFT_186352, AGABI2DRAFT_188060.
GA2 => Lactosylceramide. GA2 + H2O <=> Lactosylceramide + N-Acetyl-D-galactosamine (R03492, EC 3.2.1.52). Catalysed by hexosaminidase: AGABI2DRAFT_152421, AGABI2DRAFT_193587, AGABI2DRAFT_186352, AGABI2DRAFT_188060.

[Compounds on the reference map, across all species]
L-Serine; Palmitoyl-CoA; N-Acylsphingosine; Sphingosine; Ethanolamine phosphate; Sphingomyelin; Sphinganine; Sphinganine 1-phosphate; Glucosylceramide; Lactosylceramide; Psychosine; Galactosylceramide; 3-Dehydrosphinganine; Ceramide 1-phosphate; D-Glucosylsphingosine; Globoside; Lactosylceramide sulfate; Sphingosyl-phosphocholine; GM3; alpha-D-Galactosyl-(1->4)-beta-D-galactosyl-(1->4)-beta-D-glucosyl-(1<->1)-ceramide; N-Acetyl-D-galactosaminyl-(N-acetylneuraminyl)-D-galactosyl-D-glucosylceramide; D-Galactosyl-N-acetyl-D-galactosaminyl-(N-acetylneuraminyl)-D-galactosyl-D-glucosylceramide; Ceramide 2-aminoethylphosphonate; Ceramide phosphoethanolamine; Sphingosine 1-phosphate; Sulfatide; Digalactosylceramide; Digalactosylceramide sulfate; GM4; GA2; GA1; Dihydroceramide; Phytosphingosine; Phytoceramide; Gangliotriaosylceramide-II3 sulfate

Name of this pathway: Sphingolipid metabolism - Agaricus bisporus var. bisporus H97
KEGG pathway abv00600
Class: Metabolism > Lipid metabolism

[Modules complete in this genome]
Sphingosine biosynthesis (M00099)
Sphingosine degradation (M00100)
Ceramide biosynthesis (M00094)

[Related pathways]
Glycine, serine and threonine metabolism; Glycosphingolipid biosynthesis - globo and isoglobo series; Glycosphingolipid biosynthesis - ganglio series
